Shewanella_sp_A9_bc55_testmultiplegenomes (TheMEMOLab/SalmonMicrobialGenomeAtlas_SMGA): Purine synthesis
Organism: an organism or community that the file does not name
13 reactions and 11 genes.

1. adenylsuccinate lyase (ADSL1r), EC 4.3.2.2
   N6-(1,2-Dicarboxyethyl)-AMP <-> AMP + Fumarate  (cytosol)
   Genes: Shewanella_sp._A9_bc55__testmultiplegenomes.RAST.CDS.117 or Shewanella_sp._A9_bc55__testmultiplegenomes.RAST.CDS.117

2. adenylosuccinate lyase (ADSL2r), EC 4.3.2.2
   (S)-2-[5-Amino-1-(5-phospho-D-ribosyl)imidazole-4-carboxamido]succinate <-> 5-Amino-1-(5-Phospho-D-ribosyl)imidazole-4-carboxamide + Fumarate  (cytosol)
   Genes: Shewanella_sp._A9_bc55__testmultiplegenomes.RAST.CDS.117

3. Phosphoribosylaminoimidazolecarboxamide Formyltransferase (AICART), EC 2.1.2.3
   10-Formyltetrahydrofolate + 5-Amino-1-(5-Phospho-D-ribosyl)imidazole-4-carboxamide <-> 5-Formamido-1-(5-phospho-D-ribosyl)imidazole-4-carboxamide + 5,6,7,8-Tetrahydrofolate  (cytosol)
   Genes: Shewanella_sp._A9_bc55__testmultiplegenomes.RAST.CDS.3431

4. IMP Cyclohydrolase (IMPC), EC 2.1.2.3, 3.5.4.10
   H2O + IMP <-> 5-Formamido-1-(5-phospho-D-ribosyl)imidazole-4-carboxamide  (cytosol)
   Genes: Shewanella_sp._A9_bc55__testmultiplegenomes.RAST.CDS.3431

5. 1-(5-Phosphoribosyl)-5-amino-4-imidazolecarboxamide:pyrophosphate phosphoribosyltransferase (AICAMPRT)
   5-Amino-4-imidazolecarboxyamide + 5-Phospho-alpha-D-ribose 1-diphosphate -> 5-Amino-1-(5-Phospho-D-ribosyl)imidazole-4-carboxamide + H+ + Diphosphate  (cytosol)
   Genes: Shewanella_sp._A9_bc55__testmultiplegenomes.RAST.CDS.4755

6. phosphoribosylaminoimidazole carboxylase (mutase rxn) (AIRC3), EC 5.4.99.18
   5-amino-1-(5-phospho-D-ribosyl)imidazole-4-carboxylate <-> 5-phosphoribosyl-5-carboxyaminoimidazole  (cytosol)
   Genes: Shewanella_sp._A9_bc55__testmultiplegenomes.RAST.CDS.4386

7. Glutamine Phosphoribosyldiphosphate Amidotransferase (GLUPRT), EC 2.4.2.14
   L-glutamine + H2O + 5-Phospho-alpha-D-ribose 1-diphosphate -> L-glutamate + Diphosphate + 5-Phospho-beta-D-ribosylamine  (cytosol)
   Genes: Shewanella_sp._A9_bc55__testmultiplegenomes.RAST.CDS.1081

8. phosphoribosylglycinamide synthetase (PRAGS)
   ATP + Glycine + 5-Phospho-beta-D-ribosylamine -> ADP + N1-(5-Phospho-D-ribosyl)glycinamide + H+ + phosphate  (cytosol)
   Genes: Shewanella_sp._A9_bc55__testmultiplegenomes.RAST.CDS.3430

9. phosphoribosylglycinamide formyltransferase, irreversible (GARFTi)
   10-Formyltetrahydrofolate + N1-(5-Phospho-D-ribosyl)glycinamide -> N2-Formyl-N1-(5-phospho-D-ribosyl)glycinamide + H+ + 5,6,7,8-Tetrahydrofolate  (cytosol)
   Genes: Shewanella_sp._A9_bc55__testmultiplegenomes.RAST.CDS.74

10. Phosphoribosylformylglycinamidine Synthase (PRFGS), EC 6.3.5.3
   ATP + N2-Formyl-N1-(5-phospho-D-ribosyl)glycinamide + L-glutamine + H2O -> ADP + 2-(Formamido)-N1-(5-phospho-D-ribosyl)acetamidine + L-glutamate + H+ + phosphate  (cytosol)
   Genes: Shewanella_sp._A9_bc55__testmultiplegenomes.RAST.CDS.4502 and Shewanella_sp._A9_bc55__testmultiplegenomes.RAST.CDS.4502

11. phosphoribosylaminoimidazole synthase (PRAIS), EC 6.3.3.1
   ATP + 2-(Formamido)-N1-(5-phospho-D-ribosyl)acetamidine -> ADP + 5-amino-1-(5-phospho-D-ribosyl)imidazole + 2 H+ + phosphate  (cytosol)
   Genes: Shewanella_sp._A9_bc55__testmultiplegenomes.RAST.CDS.75

12. Insosine Kinase (INSK), EC 2.7.1.73
   ATP + Inosine -> ADP + H+ + IMP  (cytosol)
   Genes: Shewanella_sp._A9_bc55__testmultiplegenomes.RAST.CDS.7

13. phosphoribosylaminoimidazolesuccinocarboxamide synthase (PRASCSi), EC 6.3.2.6
   5-amino-1-(5-phospho-D-ribosyl)imidazole-4-carboxylate + L-aspartate + ATP -> (S)-2-[5-Amino-1-(5-phospho-D-ribosyl)imidazole-4-carboxamido]succinate + ADP + H+ + phosphate  (cytosol)
   Genes: Shewanella_sp._A9_bc55__testmultiplegenomes.RAST.CDS.1001

Genes: Shewanella_sp._A9_bc55__testmultiplegenomes.RAST.CDS.117, Shewanella_sp._A9_bc55__testmultiplegenomes.RAST.CDS.4755, Shewanella_sp._A9_bc55__testmultiplegenomes.RAST.CDS.3431, Shewanella_sp._A9_bc55__testmultiplegenomes.RAST.CDS.4386, Shewanella_sp._A9_bc55__testmultiplegenomes.RAST.CDS.74, Shewanella_sp._A9_bc55__testmultiplegenomes.RAST.CDS.1081, Shewanella_sp._A9_bc55__testmultiplegenomes.RAST.CDS.7, Shewanella_sp._A9_bc55__testmultiplegenomes.RAST.CDS.3430, Shewanella_sp._A9_bc55__testmultiplegenomes.RAST.CDS.75, Shewanella_sp._A9_bc55__testmultiplegenomes.RAST.CDS.1001, Shewanella_sp._A9_bc55__testmultiplegenomes.RAST.CDS.4502